# Cardiolipin Biosynthesis CL(22:5(7Z,10Z,13Z,16Z,19Z)/18:0/18:1(9Z)/18:2(9Z,12Z)) (SMP0239107)

Organism: Homo sapiens
Category: Metabolite Pathway / Metabolic

## Summary
Cardiolipin (CL) is an important component of the inner mitochondrial membrane where it constitutes about 20% of the total lipid composition. It is essential for the optimal function of numerous enzymes that are involved in mitochondrial energy metabolism (Wikipedia). Cardiolipin biosynthesis occurs mainly in the mitochondria, but there also exists an alternative synthesis route for CDP-diacylglycerol that takes place in the endoplasmic reticulum. This second route may supplement this pathway. All membrane-localized enzymes are coloured dark green in the image. First, dihydroxyacetone phosphate (or glycerone phosphate) from glycolysis is used by the cytosolic enzyme glycerol-3-phosphate dehydrogenase [NAD(+)] to synthesize sn-glycerol 3-phosphate. Second, the mitochondrial outer membrane enzyme glycerol-3-phosphate acyltransferase esterifies an acyl-group to the sn-1 position of sn-glycerol 3-phosphate to form 1-acyl-sn-glycerol 3-phosphate (lysophosphatidic acid or LPA). Third, the enzyme 1-acyl-sn-glycerol-3-phosphate acyltransferase converts LPA into phosphatidic acid (PA or 1,2-diacyl-sn-glycerol 3-phosphate) by esterifying an acyl-group to the sn-2 position of the glycerol backbone. PA is then transferred to the inner mitochondrial membrane to continue cardiolipin synthesis. Fourth, magnesium-dependent phosphatidate cytidylyltransferase catalyzes the conversion of PA into CDP-diacylglycerol. Fifth, CDP-diacylglycerol--glycerol-3-phosphate 3-phosphatidyltransferase synthesizes phosphatidylglycerophosphate (PGP). Sixth, phosphatidylglycerophosphatase and protein-tyrosine phosphatase dephosphorylates PGP to form phosphatidylglycerol (PG). Last, cardiolipin synthase catalyzes the synthesis of cardiolipin by transferring a phosphatidyl group from a second CDP-diacylglycerol to PG. It requires a divalent metal cation cofactor.

## Reactions among these elements
1. Dihydroxyacetone phosphate + NADH => Glycerol 3-phosphate + NAD; catalyst: Glycerol-3-phosphate dehydrogenase [NAD(+)], cytoplasmic (GPD1)
2. Clupanodonoyl-CoA + Glycerol 3-phosphate => Coenzyme A + LysoPA(22:5(7Z,10Z,13Z,16Z,19Z)/0:0); catalyst: Glycerol-3-phosphate acyltransferase (GPAM)
3. LysoPA(22:5(7Z,10Z,13Z,16Z,19Z)/0:0) + Stearoyl-CoA => PA(22:5(7Z,10Z,13Z,16Z,19Z)/18:0) + Coenzyme A; catalyst: 1-Acyl-sn-glycerol-3-phosphate acyltransferase epsilon (AGPAT5)
4. Cytidine triphosphate + PA(22:5(7Z,10Z,13Z,16Z,19Z)/18:0) => Pyrophosphate + CDP-DG(22:5(7Z,10Z,13Z,16Z,19Z)/18:0); catalyst: Phosphatidate cytidylyltransferase 2 (CDS2)
5. CDP-DG(22:5(7Z,10Z,13Z,16Z,19Z)/18:0) + Glycerol 3-phosphate => PGP(22:5(7Z,10Z,13Z,16Z,19Z)/18:0) + Cytidine monophosphate; catalyst: CDP-diacylglycerol--glycerol-3-phosphate 3-phosphatidyltransferase, mitochondrial (PGS1)

## Proteins
Glycerol-3-phosphate dehydrogenase [NAD(+)], cytoplasmic (GPD1, P21695); 1-Acyl-sn-glycerol-3-phosphate acyltransferase epsilon (AGPAT5, Q9NUQ2); Phosphatidate cytidylyltransferase 2 (CDS2, O95674); CDP-diacylglycerol--glycerol-3-phosphate 3-phosphatidyltransferase, mitochondrial (PGS1, Q32NB8); Phosphatidylglycerophosphatase and protein-tyrosine phosphatase 1 (PTPMT1, Q8WUK0); Cardiolipin synthase (CRLS1, Q9UJA2); Glycerol-3-phosphate acyltransferase

## Genes in the diagram
GPAM

## Metabolites
CDP-DG(18:1(9Z)/18:2(9Z,12Z)); CDP-DG(22:5(7Z,10Z,13Z,16Z,19Z)/18:0); Clupanodonoyl-CoA; Coenzyme A; Cytidine monophosphate; Cytidine triphosphate; Dihydroxyacetone phosphate; Glycerol 3-phosphate; Hydrogen Ion; LysoPA(22:5(7Z,10Z,13Z,16Z,19Z)/0:0); NAD; NADH; PA(22:5(7Z,10Z,13Z,16Z,19Z)/18:0); PG(16:0/16:0); PGP(22:5(7Z,10Z,13Z,16Z,19Z)/18:0); Phosphate; Pyrophosphate; Stearoyl-CoA; Water

## References
PMID 16678169, PMID 21173190, PMID 22409430, PMID 18238778, PMID 16460752, PMID 24549054, PMID 7772607, PMID 14702039, PMID 17974005